Path2Models BMID000000140365: Cysteine and methionine metabolism
Organism: Bacillus halodurans (strain ATCC BAA-125 / DSM 18197 / FERM 7344 / JCM 9153 / C-125)
44 reactions and 64 genes.
The model assigns no subsystems; reactions are grouped by the KEGG pathway of their KEGG reaction, so a group may be only a fragment of its pathway. Arrows are two-way because the pipeline did not curate directions.

1. ATP:L-aspartate 4-phosphotransferase, EC 2.7.2.4
   ATP + L-aspartate(1-) <-> 4-phosphonato-L-aspartic acid(2-) + ADP  (intracellular)
   Genes: BH1500 or BH2400 or BH3096 or MetaCyc_GJC5_1583_MONOMER or MetaCyc_GJC5_2484_MONOMER or MetaCyc_GJC5_3195_MONOMER

2. L-Aspartate-4-semialdehyde:NADP+ oxidoreductase (phosphorylating), EC 1.2.1.11
   H(+) + 4-phosphonato-L-aspartic acid(2-) + NADPH <-> L-aspartate 4-semialdehyde + NADP(+) + phosphate  (intracellular)
   Genes: BH2401 or MetaCyc_GJC5_2485_MONOMER

3. L-Homoserine:NAD+ oxidoreductase, EC 1.1.1.3
   H(+) + NADH(2-) + L-aspartate 4-semialdehyde <-> L-homoserine zwitterion + NAD(+)  (intracellular)
   Genes: BH1253 or BH1737 or BH3422

4. L-homoserine:NADP+ oxidoreductase, EC 1.1.1.3
   H(+) + L-aspartate 4-semialdehyde + NADPH <-> L-homoserine zwitterion + NADP(+)  (intracellular)
   Genes: BH1253 or BH1737 or BH3422 or MetaCyc_GJC5_1332_MONOMER or MetaCyc_GJC5_1821_MONOMER or MetaCyc_GJC5_3523_MONOMER

5. Succinyl-CoA:L-homoserine O-succinyltransferase, EC 2.3.1.46
   CoA + O-succinyl-L-homoserinate(1-) <-> L-homoserine zwitterion + succinyl-CoA(5-)  (intracellular)
   Genes: BH2280

6. Acetyl-CoA:L-homoserine O-acetyltransferase, EC 2.3.1.31
   CoA + O-acetyl-L-homoserine zwitterion <-> acetyl-CoA(4-) + L-homoserine zwitterion  (intracellular)

7. acetyl-CoA:L-serine O-acetyltransferase, EC 2.3.1.30
   CoA + O-acetyl-L-serine zwitterion <-> acetyl-CoA(4-) + L-serine  (intracellular)
   Genes: BH0110 or MetaCyc_GJC5_135_MONOMER

8. L-Serine hydro-lyase, EC 4.3.1.17
   2-aminoacrylic acid + H2O <-> L-serine  (intracellular)
   Genes: BH2496 or BH2497

9. L-serine hydro-lyase (adding homocysteine; L-cystathionine-forming), EC 4.2.1.22
   H2O + L-cystathionine dizwitterion <-> homocysteine zwitterion + L-serine  (intracellular)
   Genes: MetaCyc_GJC5_3370_MONOMER

10. 5-Methyltetrahydrofolate:L-homocysteine S-methyltransferase, EC 2.1.1.13, 2.1.1.14
   L-methionine zwitterion + (6S)-5,6,7,8-tetrahydrofolate <-> homocysteine zwitterion + 5-methyltetrahydrofolate(2-)  (intracellular)
   Genes: BH1630 or BH0438 or BH1629 or MetaCyc_GJC5_1714_MONOMER

11. L-cystathionine L-homocysteine-lyase (deaminating; pyruvate-forming), EC 4.4.1.8
   H2O + L-cystathionine dizwitterion <-> homocysteine zwitterion + NH4(+) + pyruvate  (intracellular)
   Genes: BH1628 or BH3313 or MetaCyc_GJC5_1712_MONOMER

12. 5-Methyltetrahydropteroyltri-L-glutamate:L-homocysteine S-methyltransferase, EC 2.1.1.14
   homocysteine zwitterion + 5-methyltetrahydropteroyltri-L-glutamate(4-) <-> tetrahydropteroyltri-L-glutamate(4-) + L-methionine zwitterion  (intracellular)
   Genes: BH0438 or BH1629 or BH1630 or MetaCyc_GJC5_475_MONOMER

13. R07396, EC 2.6.1.2, 2.6.1.42, 2.6.1.5, 2.6.1.57, 2.6.1.6, 2.6.1.73
   4-methylthio-2-oxobutanoate + L-glutamate <-> 2-oxoglutarate + L-methionine zwitterion  (intracellular)
   Genes: BH1060

14. L-cysteate:2-oxoglutarate aminotransferase, EC 2.6.1.1
   2-oxoglutarate + L-cysteate(1-) <-> 3-sulfonatopyruvate(2-) + L-glutamate  (intracellular)
   Genes: BH1695 or BH2195 or MetaCyc_GJC5_820_MONOMER or MetaCyc_GJC5_994_MONOMER or MetaCyc_GJC5_1779_MONOMER or MetaCyc_GJC5_2279_MONOMER

15. 3-sulfino-L-alanine:2-oxoglutarate aminotransferase, EC 2.6.1.-, 2.6.1.1
   2-oxoglutarate + 3-sulfino-L-alanine <-> 3-sulfinyl-pyruvate + L-glutamate  (intracellular)
   Genes: BH1695 or BH2195

16. L-Cysteine:2-oxoglutarate aminotransferase, EC 2.6.1.1, 2.6.1.3
   2-oxoglutarate + L-cysteine zwitterion <-> 3-mercaptopyruvate + L-glutamate  (intracellular)
   Genes: BH1695 or BH2195

17. 3-Mercaptopyruvate:cyanide sulfurtransferase, EC 2.8.1.2
   pyruvate + trioxidosulfanidosulfate(1-) <-> 3-mercaptopyruvate + HSO(3)(-)  (intracellular)
   Genes: BH1708

18. L-cysteine:2-oxoglutarate aminotransferase, EC 2.6.1.1
   2-oxoglutarate + L-cysteine zwitterion <-> 3-mercaptopyruvate + glutamate(1-)  (intracellular)
   Genes: BH1695 or BH2195

19. 3-Mercaptolactate:NAD+ oxidoreductase, EC 1.1.1.27
   H(+) + NADH(2-) + 3-mercaptopyruvate <-> NAD(+) + 3-Mercaptolactate  (intracellular)
   Genes: BH3937

20. O-acetyl-L-homoserine acetate-lyase (L-homocysteine forming), EC 2.5.1.49
   H(+) + thioredoxin + trioxidosulfanidosulfate(1-) + O-acetyl-L-homoserine zwitterion <-> homocysteine zwitterion + thioredoxin disulfide + acetate + HSO(3)(-)  (intracellular)
   Genes: BH0542 or BH1627 or BH1736 or BH2603

21. O3-acetyl-L-serine:hydrogen-sulfide 2-amino-2-carboxyethyltransferase, EC 2.5.1.47, 2.5.1.49, 2.5.1.65, 4.2.99.8
   acetate + L-cysteine zwitterion <-> O-acetyl-L-serine zwitterion + hydrogen sulfide  (intracellular)
   Genes: BH0088 or BH3271 or MetaCyc_GJC5_3370_MONOMER or MetaCyc_GJC5_96_MONOMER

22. O3-Acetyl-L-serine acetate-lyase (adding hydrogen sulfide), EC 2.5.1.47, 2.5.1.48
   H(+) + S-sulfo-L-cysteine + acetate <-> trioxidosulfanidosulfate(1-) + O-acetyl-L-serine zwitterion  (intracellular)
   Genes: MetaCyc_GJC5_3370_MONOMER or MetaCyc_GJC5_96_MONOMER

23. O4-succinyl-L-homoserine:hydrogen sulfide S-(3-amino-3-carboxypropyl)transferase, EC 2.5.1.-, 2.5.1.48, 4.2.99.9
   O-succinyl-L-homoserinate(1-) + hydrogen sulfide <-> homocysteine zwitterion + succinate(2-)  (intracellular)
   Genes: BH0542 or BH1627 or BH1736

24. S-Adenosyl-L-methionine:L-homocysteine S-methyltransferase, EC 2.1.1.-, 2.1.1.10
   H(+) + S-adenosyl-L-homocysteine + L-methionine zwitterion <-> homocysteine zwitterion + S-adenosyl-L-methionine  (intracellular)
   Genes: BH1629 or BH0438 or BH1630

25. S-adenosyl-L-methionine carboxy-lyase [(5-deoxy-5-adenosyl)(3-aminopropyl)methylsulfonium-forming], EC 4.1.1.50
   H(+) + S-adenosyl-L-methionine <-> CO(2) + S-adenosylmethioninaminium  (intracellular)
   Genes: BH1097 or BH3148 or MetaCyc_GJC5_3247_MONOMER

26. S-adenosylmethioninamine:putrescine 3-aminopropyltransferase, EC 2.5.1.16
   H(+) + spermidine(3+) + 5'-S-methyl-5'-thioadenosine <-> putrescine + S-adenosylmethioninaminium  (intracellular)
   Genes: BH3811 or MetaCyc_GJC5_3914_MONOMER

27. S-adenosylmethioninamine:spermidine 3-aminopropyltransferase, EC 2.5.1.16, 2.5.1.22
   H(+) + 5'-S-methyl-5'-thioadenosine + spermine(4+) <-> spermidine(3+) + S-adenosylmethioninaminium  (intracellular)
   Genes: BH3811

28. ATP:L-methionine S-adenosyltransferase, EC 2.5.1.6
   H2O + ATP + L-methionine zwitterion <-> diphosphate(3-) + S-adenosyl-L-methionine + phosphate  (intracellular)
   Genes: BH3300 or MetaCyc_GJC5_3399_MONOMER

29. S-Adenosyl-L-methionine:DNA (cytosine-5-)-methyltransferase, EC 2.1.1.37
   H(+) + a DNA 5-methylcytosine + S-adenosyl-L-homocysteine <-> DNA-Cytosines + S-adenosyl-L-methionine  (intracellular)
   Genes: BH3508

30. S-(5-deoxy-D-ribos-5-yl)-L-homocysteine homocysteine-lyase [(4S)-4,5-dihydroxypentan-2,3-dione-forming], EC 4.4.1.21
   homocysteine zwitterion + (S)-4,5-dihydroxypentane-2,3-dione <-> S-(5-deoxy-D-ribos-5-yl)-L-homocysteine zwitterion  (intracellular)
   Genes: BH3353 or MetaCyc_GJC5_3453_MONOMER

31. S-Adenosyl-L-homocysteine homocysteinylribohydrolase, EC 3.2.2.9
   adenine + S-(5-deoxy-D-ribos-5-yl)-L-homocysteine zwitterion <-> S-adenosyl-L-homocysteine + H2O  (intracellular)
   Genes: BH1279 or BH3238 or MetaCyc_GJC5_1358_MONOMER

32. O-acetyl-L-homoserine:hydrogen sulfide S-(3-amino-3-carboxypropyl)transferase, EC 2.5.1.49, 4.2.99.10, 4.2.99.8
   O-acetyl-L-homoserine zwitterion + hydrogen sulfide <-> homocysteine zwitterion + acetate  (intracellular)
   Genes: BH2603 or BH0542 or BH1627 or BH1736 or MetaCyc_GJC5_2687_MONOMER

33. O-Acetyl-L-homoserine succinate-lyase (adding cysteine), EC 2.5.1.48, 2.5.1.49, 4.2.99.9
   H(+) + acetate + L-cystathionine dizwitterion <-> L-cysteine zwitterion + O-acetyl-L-homoserine zwitterion  (intracellular)
   Genes: BH0542 or BH1627 or BH1736 or MetaCyc_GJC5_593_MONOMER

34. L-Cysteine hydrogen-sulfide-lyase (deaminating; pyruvate-forming), EC 4.1.99.1, 4.4.1.1, 4.4.1.8
   H2O + L-cysteine zwitterion <-> H(+) + NH4(+) + pyruvate + hydrogen sulfide  (intracellular)
   Genes: BH1628 or BH3313

35. L-methionine methanethiol-lyase (deaminating;2-oxobutanoate-forming), EC 4.4.1.11
   H2O + L-methionine zwitterion <-> NH4(+) + 2-oxobutanoate + methanethiol  (intracellular)
   Genes: BH0799 or MetaCyc_GJC5_857_MONOMER

36. O-Succinyl-L-homoserine succinate-lyase (deaminating; 2-oxobutanoate-forming), EC 2.5.1.48, 4.2.99.9
   H(+) + H2O + O-succinyl-L-homoserinate(1-) <-> 2 H(+) + NH4(+) + 2-oxobutanoate + succinate(2-)  (intracellular)
   Genes: BH0542 or BH1627 or BH1736 or MetaCyc_GJC5_593_MONOMER or MetaCyc_GJC5_1711_MONOMER or MetaCyc_GJC5_1820_MONOMER

37. L-cystathionine cysteine-lyase (deaminating; 2-oxobutanoate-forming), EC 4.4.1.1
   H2O + L-cystathionine dizwitterion <-> NH4(+) + 2-oxobutanoate + L-cysteine zwitterion  (intracellular)
   Genes: MetaCyc_GJC5_3370_MONOMER

38. O-Succinyl-L-homoserine succinate-lyase (adding cysteine), EC 2.5.1.48, 4.2.99.9
   H(+) + succinate(2-) + L-cystathionine dizwitterion <-> L-cysteine zwitterion + O-succinyl-L-homoserinate(1-)  (intracellular)
   Genes: BH0542 or BH1627 or BH1736 or MetaCyc_GJC5_593_MONOMER or MetaCyc_GJC5_1711_MONOMER or MetaCyc_GJC5_1820_MONOMER

39. L-Cystine L-Cysteine-lyase (deaminating), EC 4.4.1.1, 4.4.1.8
   H2O + L-cystine zwitterion <-> NH4(+) + pyruvate + 3-disulfanyl-L-alanine zwitterion  (intracellular)
   Genes: BH1628 or BH3313

40. L-Methionine:oxygen oxidoreductase (deaminating), EC 1.4.3.2
   H2O + dioxygen + L-methionine zwitterion <-> NH4(+) + hydrogen peroxide + 4-methylthio-2-oxobutanoate  (intracellular)
   Genes: BH1060

41. Trimethylaminoacetate:L-homosysteine S-methyltransferase, EC 2.1.1.5
   homocysteine zwitterion + betaine <-> N,N-dimethylglycine zwitterion + L-methionine zwitterion  (intracellular)
   Genes: BH0438 or BH1629 or BH1630

42. Methylthioadenosine methylthioribohydrolase, EC 3.2.2.16, 3.2.2.9
   adenine + 5-S-methyl-5-thio-alpha-D-ribofuranose <-> 5'-S-methyl-5'-thioadenosine + H2O  (intracellular)
   Genes: BH1279 or BH3238 or MetaCyc_GJC5_1358_MONOMER or MetaCyc_GJC5_3337_MONOMER

43. S-methyl-5'-thioadenosine:phosphate S-methyl-5-thio-alpha-D-ribosyl-transferase, EC 2.4.2.28
   adenine + S-methyl-5-thio-alpha-D-ribose 1-phosphate(2-) <-> 5'-S-methyl-5'-thioadenosine + phosphate  (intracellular)
   Genes: MetaCyc_GJC5_1358_MONOMER

44. 5-Methylthio-5-deoxy-D-ribose-1-phosphate ketol-isomerase, EC 5.3.1.23
   S-methyl-5-thio-alpha-D-ribose 1-phosphate(2-) <-> S-methyl-5-thio-D-ribulose 1-phosphate(2-)  (intracellular)